Histidine metabolism in an organism or community that the file does not name
Subsystem of Model Exported from COBRA Toolbox (emilpaulitz/PCM), a genome-scale metabolic model of an organism or community that the file does not name. It holds 11 reactions and 13 genes.

1. 1-(5-phospho-D-ribosyl)-ATP:diphosphate phospho-alpha-D-ribosyl-transferase, EC 2.4.2.17
   Diphosphate, Pyrophosphate + 1-(5-Phospho-D-ribosyl)-ATP <-> Adenosine 5-triphosphate + 6 H+, proton + 5-Phosphoribosyl 1-pyrophosphate  (chloroplast)
   Genes: LOC125221564

2. L-histidinol:NAD+ oxidoreductase, EC 1.1.1.23
   NAD+ + L-histidinol <-> NADH + H+, proton + L-histidinal  (chloroplast)
   Genes: lcl_NC_062970.1_prot_XP_047946312.1_2835 or lcl_NC_062970.1_prot_XP_047946313.1_2836

3. 5-Amino-2-oxopentanoate:2-oxoglutarate aminotransferase, EC 2.6.1.9
   alpha-Ketoglutarate, 2-Oxoglutarate + H+, proton + L-Histidinol phosphate <-> Glutamate + 3-(Imidazol-4-yl)-2-oxopropyl phosphate  (chloroplast)

4. L-histidinal:NAD+ oxidoreductase, EC 1.1.1.23
   H2O, water + NAD+ + L-histidinal -> NADH + H+, proton + L-Histidine  (chloroplast)
   Genes: lcl_NC_062970.1_prot_XP_047946312.1_2835 or lcl_NC_062970.1_prot_XP_047946313.1_2836

5. L-histidine carboxy-lyase (histamine-forming), EC 4.1.1.22
   L-Histidine -> CO2, carbon dioxide + Histamine  (chloroplast)
   Genes: Potri.002G069800 or Potri.005G190500
   Note: Evidence and GPR from Uniprot or BRENDA

6. L-histidinol-phosphate phosphohydrolase, EC 3.1.3.15
   H2O, water + L-Histidinol phosphate -> Orthophosphate + 2 H+, proton + L-histidinol  (chloroplast)

7. D-erythro-1-(Imidazol-4-yl)glycerol 3-phosphate hydro-lyase, EC 4.2.1.19
   D-erythro-1-(Imidazol-4-yl)glycerol 3-phosphate -> H2O, water + 3-(Imidazol-4-yl)-2-oxopropyl phosphate  (chloroplast)
   Genes: LOC125196567 or LOC125209628 or lcl_NC_062965.1_prot_XP_047965177.1_1195 or lcl_NC_062970.1_prot_XP_047951087.1_5465 or lcl_NC_062970.1_prot_XP_047951088.1_5466 or lcl_NC_062970.1_prot_XP_047951089.1_5467 or lcl_NC_062970.1_prot_XP_047951090.1_5468 or lcl_NC_062970.1_prot_XP_047951091.1_5469

8. Phosphoribosyl-ATP pyrophosphohydrolase, EC 3.6.1.31
   H2O, water + 1-(5-Phospho-D-ribosyl)-ATP -> Diphosphate, Pyrophosphate + 3 H+, proton + Phosphoribosyl-AMP  (chloroplast)

9. 1-(5-phospho-D-ribosyl)-AMP 1,6-hydrolase, EC 3.5.4.19
   H2O, water + Phosphoribosyl-AMP -> 5-(5-Phospho-D-ribosylaminoformimino)-1-(5-phosphoribosyl)-imidazole-4-carboxamide  (chloroplast)

10. N-(5'-phospho-D-ribosylformimino)-5-amino-1- (5''-phospho-D-ribosyl)-4-imidazolecarboxamide ketol-isomerase;, EC 5.3.1.16
   5-(5-Phospho-D-ribosylaminoformimino)-1-(5-phosphoribosyl)-imidazole-4-carboxamide -> N-(5'-Phospho-D-1'-ribulosylformimino)-5-amino-1-(5''-phospho-D-ribosyl)-4-imidazolecarboxamide  (chloroplast)

11. 5-[(5-phospho-1-deoxy-D-ribulos-1-ylamino)methylideneamino]-1-(5-phospho-beta-D-ribosyl)imidazole-4-carboxamide D-erythro-1-(imidazol-4-yl)glycerol 3-phosphate-lyase (L-glutamine-hydrolysing; 5-amino-1-(5-phospho-beta-D-ribosyl)imidazole-4-carboxamide-forming), EC 4.3.2.10
   Glutamine + N-(5'-Phospho-D-1'-ribulosylformimino)-5-amino-1-(5''-phospho-D-ribosyl)-4-imidazolecarboxamide -> Glutamate + 3 H+, proton + D-erythro-1-(Imidazol-4-yl)glycerol 3-phosphate + 5-amino-1-(5-phospho-D-ribosyl)imidazole-4-carboxamide  (chloroplast)